Amino sugar and nucleotide sugar metabolism in Luteibacter rhizovicinus DSM 16549
Subsystem of KBase model GCF_001887595.1, a genome-scale metabolic model of Luteibacter rhizovicinus DSM 16549. It holds 11 reactions and 14 genes.
The model file names no subsystems; reactions are grouped by the subsystem or pathway that their identifiers have in BiGG, VMH, KEGG or MetaCyc, so a group may be only a fragment of its pathway.

1. CDPglucose 4,6-hydro-lyase (rxn01750_c0), EC 4.2.1.45
   CDP-glucose → H2O + CDP-4-dehydro-6-deoxy-D-glucose  (cytosol)
   Genes: BJI69_RS11475

2. UDP-N-acetylmuramate:NADP+ oxidoreductase (rxn02285_c0), EC 1.1.1.158, 1.3.1.98
   NADP + UDP-MurNAc ⇌ NADPH + H+ + UDP-N-acetylglucosamine enolpyruvate  (cytosol)
   Genes: BJI69_RS01280

3. Phosphoenolpyruvate:UDP-N-acetyl-D-glucosamine 1-carboxyvinyl-transferase (rxn00461_c0), EC 2.5.1.7
   UDP-N-acetylglucosamine + Phosphoenolpyruvate ⇌ Phosphate + UDP-N-acetylglucosamine enolpyruvate  (cytosol)
   Genes: BJI69_RS11715

4. chitobiose N-acetylglucosaminohydrolase (rxn00016_c0), EC 3.2.1.52
   H2O + Chitobiose → 2 N-Acetyl-D-glucosamine  (cytosol)
   Genes: BJI69_RS07900

5. ATP:N-acetyl-D-glucosamine 6-phosphotransferase (rxn00892_c0), EC 2.7.1.59
   ATP + N-Acetyl-D-glucosamine ⇌ ADP + H+ + N-Acetyl-D-glucosamine 6-phosphate  (cytosol)
   Genes: BJI69_RS07890

6. N-Acetyl-D-glucosamine-6-phosphate amidohydrolase (rxn01484_c0), EC 3.5.1.25
   H2O + N-Acetyl-D-glucosamine 6-phosphate ⇌ Acetate + D-Glucosamine phosphate  (cytosol)
   Genes: BJI69_RS07835

7. D-glucosamine-6-phosphate aminohydrolase (ketol isomerizing) (rxn00552_c0), EC 3.5.99.6
   H2O + D-Glucosamine phosphate → NH3 + D-fructose-6-phosphate  (cytosol)
   Genes: BJI69_RS07840

8. D-Glucosamine 1-phosphate 1,6-phosphomutase (rxn01485_c0), EC 5.4.2.10
   D-Glucosamine1-phosphate ⇌ D-Glucosamine phosphate  (cytosol)
   Genes: BJI69_RS20355

9. Acetyl-CoA:D-glucosamine-1-phosphate N-acetyltransferase (rxn03638_c0), EC 2.3.1.157
   Acetyl-CoA + D-Glucosamine1-phosphate → CoA + H+ + N-Acetyl-D-glucosamine1-phosphate  (cytosol)
   Genes: BJI69_RS05830

10. UTP:N-acetyl-alpha-D-glucosamine-1-phosphate uridylyltransferase (rxn00293_c0), EC 2.7.7.23
   UTP + N-Acetyl-D-glucosamine1-phosphate ⇌ PPi + UDP-N-acetylglucosamine  (cytosol)
   Genes: BJI69_RS05830

11. UDP-N-acetyl-D-glucosamine 4-epimerase (rxn00295_c0), EC 5.1.3.2, 5.1.3.7
   UDP-N-acetylglucosamine ⇌ UDP-N-acetyl-D-galactosamine  (cytosol)
   Genes: BJI69_RS06720 and BJI69_RS11470 and BJI69_RS13060 and BJI69_RS06385 and BJI69_RS17010